Thiamine metabolism in Staphylococcus aureus subsp. aureus USA300
Subsystem of Staphylococcus aureus subsp. aureus USA300_TCH1516_GCF_000017085.1.seed (wupeng1998/PEAR), a genome-scale metabolic model of Staphylococcus aureus subsp. aureus USA300. It holds 9 reactions and 5 genes.
The model file names no subsystems; reactions are grouped by the subsystem or pathway that their identifiers have in BiGG, VMH, KEGG or MetaCyc, so a group may be only a fragment of its pathway.

- Pyruvate + H+ + Glyceraldehyde3-phosphate → CO2 + 1-deoxy-D-xylulose5-phosphate in the cytosol. 1-Deoxy-D-xylulose-5-phosphate pyruvate-lyase (carboxylating) (EC 2.2.1.7), no gene assigned.
- 4-Methyl-5--2-phosphoethyl-thiazole + 4-Amino-2-methyl-5-diphosphomethylpyrimidine → PPi + Thiamine phosphate in the cytosol. 2-methyl-4-amino-5-hydroxymethylpyrimidine-diphosphate:4-methyl-5-(2-phosphoethyl)-thiazole 2-methyl-4-aminopyridine-5-methenyltransferase (EC 2.5.1.3), encoded by WP_000483153.1.
- H2O + Thiamine phosphate → Phosphate + Thiamin in the cytosol. thiamin monophosphate phosphohydrolase (EC 3.1.3.-, 3.1.3.100, 3.1.3.2), no gene assigned.
- ATP + Thiamin → AMP + TPP + H+ in the cytosol. ATP:thiamine diphosphotransferase (EC 2.7.6.2), encoded by WP_000547905.1.
- H2O + Thiamin → H+ + Toxopyrimidine + 4-Methyl-5--2-hydroxyethyl-thiazole in the cytosol. Thiamin hydrolase (EC 3.5.99.2), encoded by WP_000396077.1.
- ATP + Toxopyrimidine → ADP + H+ + 4-Amino-5-phosphomethyl-2-methylpyrimidine in the cytosol. ATP:4-amino-5-hydroxymethyl-2-methylpyrimidine 5-phosphotransferase (EC 2.7.1.49), encoded by WP_000594959.1 or WP_000594959.1.
- ATP + H+ + 4-Amino-5-phosphomethyl-2-methylpyrimidine → ADP + 4-Amino-2-methyl-5-diphosphomethylpyrimidine in the cytosol. ATP:4-amino-2-methyl-5-phosphomethylpyrimidine phosphotransferase (EC 2.7.4.7), encoded by WP_000594959.1.
- 2 H+ + 4-Amino-2-methyl-5-diphosphomethylpyrimidine + 2-(2-Carboxy-4-methylthiazol-5-yl)ethyl phosphate → CO2 + PPi + Thiamine phosphate in the cytosol. thiamine-phosphate diphosphorylase (EC 2.5.1.3), encoded by WP_000483153.1.
- ATP + 4-Methyl-5--2-hydroxyethyl-thiazole → ADP + H+ + 4-Methyl-5--2-phosphoethyl-thiazole in the cytosol. ATP:4-methyl-5-(2-hydroxyethyl)-thiazole 2-phosphotransferase (EC 2.7.1.50), encoded by WP_001108479.1.